Pathway: Metabolic pathways - Cercocebus atys (sooty mangabey) (part 11 of 14)
KEGG pathway caty01100
Organism: Cercocebus atys (sooty mangabey) (Eukaryotes > Animals > Mammals > Primates)
Projected from a reference pathway through KEGG orthologs, so not all of it need apply to this organism.

## Further reactions
* D-myo-Inositol 1,4,5-trisphosphate <=> 1D-myo-Inositol 1,3,4,5-tetrakisphosphate. 1D-myo-Inositol 1,3,4,5-tetrakisphosphate + H2O <=> D-myo-Inositol 1,4,5-trisphosphate + Orthophosphate (R03434, EC 3.1.3.62). Catalysed by multiple inositol-polyphosphate phosphatase / 2,3-bisphosphoglycerate 3-phosphatase: MINPP1.
* 1D-myo-Inositol 1,3,4,5-tetrakisphosphate <=> 1D-myo-Inositol 1,3,4-trisphosphate. ATP + 1D-myo-Inositol 1,3,4-trisphosphate <=> ADP + 1D-myo-Inositol 1,3,4,5-tetrakisphosphate (R03428, EC 2.7.1.159). Catalysed by inositol-1,3,4-trisphosphate 5/6-kinase / inositol-tetrakisphosphate 1-kinase: ITPK1.
* D-myo-Inositol 1,4,5-trisphosphate <=> 1D-myo-Inositol 1,4,5,6-tetrakisphosphate. ATP + D-myo-Inositol 1,4,5-trisphosphate <=> ADP + 1D-myo-Inositol 1,4,5,6-tetrakisphosphate (R05800, EC 2.7.1.151). Catalysed by inositol-polyphosphate multikinase: IPMK.
* 1D-myo-Inositol 1,4,5,6-tetrakisphosphate <=> 1D-myo-Inositol 1,3,4,5,6-pentakisphosphate. ATP + 1D-myo-Inositol 1,4,5,6-tetrakisphosphate <=> ADP + 1D-myo-Inositol 1,3,4,5,6-pentakisphosphate (R05801, EC 2.7.1.151). Catalysed by inositol-polyphosphate multikinase: IPMK.
* Putrescine <=> 4-Aminobutyraldehyde. Putrescine + Oxygen + H2O <=> 4-Aminobutyraldehyde + Ammonia + Hydrogen peroxide (R01151, EC 1.4.3.22). Catalysed by diamine oxidase: AOC1.
* 4-Aminobutyraldehyde <=> 4-Aminobutanoate. 4-Aminobutyraldehyde + NADP+ + H2O <=> 4-Aminobutanoate + NADPH + H+ (R01986, EC 1.2.1.3). Catalysed by aldehyde dehydrogenase (NAD+): ALDH2, ALDH1B1, ALDH3A2, ALDH16A1; aldehyde dehydrogenase family 9 member A1: ALDH9A1; aldehyde dehydrogenase family 7 member A1: ALDH7A1.
* 4-Aminobutyraldehyde <=> 4-Aminobutanoate. 4-Aminobutyraldehyde + NAD+ + H2O <=> 4-Aminobutanoate + NADH + H+ (R02549, EC 1.2.1.3). Catalysed by aldehyde dehydrogenase (NAD+): ALDH2, ALDH1B1, ALDH3A2, ALDH16A1; aldehyde dehydrogenase family 9 member A1: ALDH9A1; aldehyde dehydrogenase family 7 member A1: ALDH7A1.
* N-Methylputrescine <=> 1-Methylpyrrolinium. N-Methylputrescine + Oxygen + H+ <=> 1-Methylpyrrolinium + Hydrogen peroxide + Ammonia (R04027, EC 1.4.3.21). Catalysed by primary-amine oxidase: AOC3, AOC2.
* Putrescine <=> N-Acetylputrescine. Acetyl-CoA + Putrescine <=> CoA + N-Acetylputrescine (R01154, EC 2.3.1.57). Catalysed by diamine N-acetyltransferase: SAT1 (105574619), SAT2 (105582256).
* Spermidine <=> Spermine. S-Adenosylmethioninamine + Spermidine <=> 5'-Methylthioadenosine + Spermine (R02869, EC 2.5.1.22). Catalysed by spermine synthase: SMS (105574631).
* 5-Hydroxy-L-tryptophan <=> 5-Hydroxy-N-formylkynurenine. 5-Hydroxy-L-tryptophan + Oxygen <=> 5-Hydroxy-N-formylkynurenine (R02702, EC 1.13.11.52). Catalysed by indoleamine 2,3-dioxygenase: IDO1, IDO2.
* 5-Hydroxy-N-formylkynurenine <=> 5-Hydroxykynurenine. 5-Hydroxy-N-formylkynurenine + H2O <=> 5-Hydroxykynurenine + Formate (R04911, EC 3.5.1.9). Catalysed by arylformamidase: AFMID.
* L-Noradrenaline <=> 3,4-Dihydroxymandelaldehyde. L-Noradrenaline + H2O + Oxygen <=> 3,4-Dihydroxymandelaldehyde + Ammonia + Hydrogen peroxide (R02532, EC 1.4.3.4). Catalysed by monoamine oxidase: MAOB, 105590553.
* 3,4-Dihydroxymandelaldehyde <=> L-Adrenaline. L-Adrenaline + H2O + Oxygen <=> 3,4-Dihydroxymandelaldehyde + Methylamine + Hydrogen peroxide (R02919, EC 1.4.3.4). Catalysed by monoamine oxidase: MAOB, 105590553.
* L-Adrenaline <=> L-Metanephrine. S-Adenosyl-L-methionine + L-Adrenaline <=> S-Adenosyl-L-homocysteine + L-Metanephrine (R02920, EC 2.1.1.6). Catalysed by catechol O-methyltransferase: COMT.
* L-Metanephrine <=> 3-Methoxy-4-hydroxyphenylglycolaldehyde. L-Metanephrine + H2O + Oxygen <=> 3-Methoxy-4-hydroxyphenylglycolaldehyde + Hydrogen peroxide + Methylamine (R04894, EC 1.4.3.4). Catalysed by monoamine oxidase: MAOB, 105590553.
* 3-Methoxy-4-hydroxyphenylglycolaldehyde <=> 3-Methoxy-4-hydroxymandelate. 3-Methoxy-4-hydroxyphenylglycolaldehyde + NAD+ + H2O <=> 3-Methoxy-4-hydroxymandelate + NADH + H+ (R04891, EC 1.2.1.5). Catalysed by aldehyde dehydrogenase (NAD(P)+): 105577335, ALDH3B2, ALDH3A1.
* 3-Methoxy-4-hydroxyphenylglycolaldehyde <=> 3-Methoxy-4-hydroxymandelate. 3-Methoxy-4-hydroxyphenylglycolaldehyde + NADP+ + H2O <=> 3-Methoxy-4-hydroxymandelate + NADPH + H+ (R04892, EC 1.2.1.5). Catalysed by aldehyde dehydrogenase (NAD(P)+): 105577335, ALDH3B2, ALDH3A1.
* 3,4-Dihydroxymandelaldehyde <=> 3,4-Dihydroxyphenylethyleneglycol. 3,4-Dihydroxyphenylethyleneglycol + NAD+ <=> 3,4-Dihydroxymandelaldehyde + NADH + H+ (R04880, EC 1.1.1.1). Catalysed by S-(hydroxymethyl)glutathione dehydrogenase / alcohol dehydrogenase: ADH5; alcohol dehydrogenase 1/7: 105571350, 105571351, ADH7, 105571524, 105571525; alcohol dehydrogenase 6: ADH6; alcohol dehydrogenase 4: ADH4.
* 3,4-Dihydroxyphenylethyleneglycol <=> 3-Methoxy-4-hydroxyphenylethyleneglycol. S-Adenosyl-L-methionine + 3,4-Dihydroxyphenylethyleneglycol <=> S-Adenosyl-L-homocysteine + 3-Methoxy-4-hydroxyphenylethyleneglycol (R04881, EC 2.1.1.6). Catalysed by catechol O-methyltransferase: COMT.
* 3,4-Dihydroxymandelaldehyde <=> 3,4-Dihydroxymandelate. 3,4-Dihydroxymandelaldehyde + NAD+ + H2O <=> 3,4-Dihydroxymandelate + NADH + H+ (R04882, EC 1.2.1.5). Catalysed by aldehyde dehydrogenase (NAD(P)+): 105577335, ALDH3B2, ALDH3A1.
* 3,4-Dihydroxymandelate <=> 3-Methoxy-4-hydroxymandelate. S-Adenosyl-L-methionine + 3,4-Dihydroxymandelate <=> S-Adenosyl-L-homocysteine + 3-Methoxy-4-hydroxymandelate (R04887, EC 2.1.1.6). Catalysed by catechol O-methyltransferase: COMT.
* 3,4-Dihydroxymandelaldehyde <=> 3,4-Dihydroxymandelate. 3,4-Dihydroxymandelaldehyde + NADP+ + H2O <=> 3,4-Dihydroxymandelate + NADPH + H+ (R04883, EC 1.2.1.5). Catalysed by aldehyde dehydrogenase (NAD(P)+): 105577335, ALDH3B2, ALDH3A1.
* L-Noradrenaline <=> L-Normetanephrine. S-Adenosyl-L-methionine + L-Noradrenaline <=> S-Adenosyl-L-homocysteine + L-Normetanephrine (R02534, EC 2.1.1.6). Catalysed by catechol O-methyltransferase: COMT.
* L-Normetanephrine <=> 3-Methoxy-4-hydroxyphenylglycolaldehyde. L-Normetanephrine + H2O + Oxygen <=> 3-Methoxy-4-hydroxyphenylglycolaldehyde + Ammonia + Hydrogen peroxide (R04893, EC 1.4.3.4). Catalysed by monoamine oxidase: MAOB, 105590553.
* L-Glutamate 5-semialdehyde <=> L-Glutamate. L-Glutamate 5-semialdehyde + NAD+ + H2O <=> L-Glutamate + NADH + H+ (R00245, EC 1.2.1.88). Catalysed by 1-pyrroline-5-carboxylate dehydrogenase: ALDH4A1.
* 3'-Phosphoadenylyl sulfate <=> Adenylyl sulfate. 3'-Phosphoadenylyl sulfate + H2O <=> Adenylyl sulfate + Orthophosphate (R00508, EC 3.1.3.7). Catalysed by 3'(2'), 5'-bisphosphate nucleotidase: BPNT1 (105576996); Golgi-resident PAP phosphatase: BPNT2 (105600606).
* D-Galactose <=> Galactitol. D-Galactose + NADH + H+ <=> Galactitol + NAD+ (R01093, EC 1.1.1.21). Catalysed by aldehyde reductase: 105571953, AKR1B1, 105589604, 105589605, 105589607, 105589609.
* D-Galactose <=> Galactitol. D-Galactose + NADPH + H+ <=> Galactitol + NADP+ (R01095, EC 1.1.1.21). Catalysed by aldehyde reductase: 105571953, AKR1B1, 105589604, 105589605, 105589607, 105589609.
* UDP-alpha-D-galactose <=> Lactose. UDP-alpha-D-galactose + D-Glucose <=> UDP + Lactose (R00503, EC 2.4.1.22). Catalysed by alpha-lactalbumin: LALBA (105580409); beta-1,4-galactosyltransferase 1: B4GALT1; beta-1,4-galactosyltransferase 2: B4GALT2.
* Lactose <=> alpha-D-Glucose + D-Galactose. Lactose + H2O <=> alpha-D-Glucose + D-Galactose (R01678, EC 3.2.1.108, 3.2.1.23). Catalysed by lactase-phlorizin hydrolase: LCT (105590352); beta-galactosidase: GLB1.
* Raffinose <=> Sucrose. Raffinose + H2O <=> D-Galactose + Sucrose (R01103, EC 3.2.1.22). Catalysed by alpha-galactosidase: GLA (105592033).
* Melibiose <=> D-Glucose. Melibiose + H2O <=> D-Galactose + D-Glucose (R01101, EC 3.2.1.22). Catalysed by alpha-galactosidase: GLA.
* D-Gal alpha 1->6D-Gal alpha 1->6D-Glucose <=> D-Galactose. D-Gal alpha 1->6D-Gal alpha 1->6D-Glucose + H2O <=> D-Galactose + Melibiose (R05549, EC 3.2.1.22). Catalysed by alpha-galactosidase: GLA.
* Raffinose <=> Stachyose. Stachyose + H2O <=> Raffinose + D-Galactose (R03634, EC 3.2.1.22). Catalysed by alpha-galactosidase: GLA.
* 1-Alkyl-2-acylglycerol <=> 1-Alkyl-2-acylglycerophosphoethanolamine. CDP-ethanolamine + 1-Alkyl-2-acylglycerol <=> CMP + 1-Alkyl-2-acylglycerophosphoethanolamine (R06364, EC 2.7.8.1). Catalysed by ethanolaminephosphotransferase: SELENOI; choline/ethanolamine phosphotransferase: CEPT1.
* sn-Glycerol 3-phosphate <=> Glycerone phosphate. sn-Glycerol 3-phosphate + NAD+ <=> Glycerone phosphate + NADH + H+ (R00842, EC 1.1.1.8). Catalysed by glycerol-3-phosphate dehydrogenase (NAD+): GPD1L (105575259), GPD1 (105580359).
* sn-Glycerol 3-phosphate <=> Glycerol. ATP + Glycerol <=> ADP + sn-Glycerol 3-phosphate (R00847, EC 2.7.1.30). Catalysed by glycerol kinase: GK (105574578), GK2 (105576829), 105597844.
* sn-Glycerol 3-phosphate <=> Glycerone phosphate. sn-Glycerol 3-phosphate + FAD <=> Glycerone phosphate + FADH2 (R00848, EC 1.1.5.3). Catalysed by glycerol-3-phosphate dehydrogenase: GPD2 (105576003).
* Acylglycerone phosphate <=> O-Alkylglycerone phosphate. Acylglycerone phosphate + Long-chain alcohol <=> O-Alkylglycerone phosphate + Long-chain acid anion (R04311, EC 2.5.1.26). Catalysed by alkyldihydroxyacetonephosphate synthase: AGPS (105579864).
* 1-Alkyl-2-acetyl-sn-glycerol <=> 2-Acetyl-1-alkyl-sn-glycero-3-phosphocholine. CDP-choline + 1-Alkyl-2-acetyl-sn-glycerol <=> CMP + 2-Acetyl-1-alkyl-sn-glycero-3-phosphocholine (R04321, EC 2.7.8.2). Catalysed by diacylglycerol cholinephosphotransferase: CHPT1; choline/ethanolamine phosphotransferase: CEPT1.
* 2-Acetyl-1-alkyl-sn-glycero-3-phosphocholine <=> 1-Organyl-2-lyso-sn-glycero-3-phosphocholine. Acetyl-CoA + 1-Organyl-2-lyso-sn-glycero-3-phosphocholine <=> CoA + 2-Acetyl-1-alkyl-sn-glycero-3-phosphocholine (R03437, EC 2.3.1.67). Catalysed by lysophosphatidylcholine acyltransferase / lyso-PAF acetyltransferase: LPCAT2 (105588546), LPCAT1 (105600708); lysophospholipid acyltransferase: LPCAT4 (105600634).
* 1-Organyl-2-lyso-sn-glycero-3-phosphocholine <=> 1-Radyl-2-acyl-sn-glycero-3-phosphocholine. Acyl-CoA + 1-Organyl-2-lyso-sn-glycero-3-phosphocholine <=> CoA + 1-Radyl-2-acyl-sn-glycero-3-phosphocholine (R03438, EC 2.3.1.23). Catalysed by lysophosphatidylcholine acyltransferase / lyso-PAF acetyltransferase: LPCAT2, LPCAT1.
* 1-Organyl-2-lyso-sn-glycero-3-phosphocholine <=> 1-Radyl-2-acyl-sn-glycero-3-phosphocholine. 1-Radyl-2-acyl-sn-glycero-3-phosphocholine + H2O <=> 1-Organyl-2-lyso-sn-glycero-3-phosphocholine + Carboxylate (R07387, EC 3.1.1.4). Catalysed by secretory phospholipase A2: PLA2G12A, PLA2G10, PLA2G3, PLA2G1B, PLA2G2C, PLA2G5, PLA2G2D, PLA2G2F, PLA2G2A, PLA2G2E, PLA2G12B; phospholipase B1, membrane-associated: PLB1; cytosolic phospholipase A2: PLA2G4B, PLA2G4E, PLA2G4F, PLA2G4D, PLA2G4A, PLA2G4C; calcium-independent phospholipase A2: PLA2G6; HRAS-like suppressor 3: PLAAT3, PLAAT2.
* 2-Acetyl-1-alkyl-sn-glycero-3-phosphocholine <=> 1-Organyl-2-lyso-sn-glycero-3-phosphocholine. 2-Acetyl-1-alkyl-sn-glycero-3-phosphocholine + H2O <=> 1-Organyl-2-lyso-sn-glycero-3-phosphocholine + Acetate (R04452, EC 3.1.1.47). Catalysed by platelet-activating factor acetylhydrolase: PLA2G7 (105590794), PAFAH2 (105594951); platelet-activating factor acetylhydrolase IB subunit alpha: PAFAH1B1 (105584032); platelet-activating factor acetylhydrolase IB subunit beta/gamma: PAFAH1B2 (105582453), PAFAH1B3 (105598057).
* 1,2-Diacyl-sn-glycerol <=> Phosphatidate. ATP + 1,2-Diacyl-sn-glycerol <=> ADP + Phosphatidate (R02240, EC 2.7.1.107). Catalysed by diacylglycerol kinase (ATP): DGKK (105571913), DGKG (105573940), DGKE (105583288), DGKQ (105585504), DGKA (105587318), DGKH (105587814), DGKB (105589572), DGKI (105589636), DGKD (105591642), DGKZ (105592794).
* N-Acetyl-D-glucosamine 6-phosphate <=> D-Glucosamine 6-phosphate. N-Acetyl-D-glucosamine 6-phosphate + H2O <=> D-Glucosamine 6-phosphate + Acetate (R02059, EC 3.5.1.25). Catalysed by N-acetylglucosamine-6-phosphate deacetylase: AMDHD2 (105573306).
* cis-4-Hydroxy-D-proline <=> 1-Pyrroline-4-hydroxy-2-carboxylate. cis-4-Hydroxy-D-proline + Oxygen <=> 1-Pyrroline-4-hydroxy-2-carboxylate + Hydrogen peroxide (R04221, EC 1.4.3.3). Catalysed by D-amino-acid oxidase: DAO.
* 3-(Methylthio)propanoate <=> 1,2-Dihydroxy-5-(methylthio)pent-1-en-3-one. 1,2-Dihydroxy-5-(methylthio)pent-1-en-3-one + Oxygen <=> 3-(Methylthio)propanoate + Formate + CO (R07363, EC 1.13.11.53). Catalysed by 1,2-dihydroxy-3-keto-5-methylthiopentene dioxygenase: ADI1.
* Ethylene oxide <=> Ethylene glycol. Ethylene oxide + H2O <=> Ethylene glycol (R05842, EC 3.3.2.10). Catalysed by soluble epoxide hydrolase / lipid-phosphate phosphatase: EPHX2 (105579174).
* Phytic acid <=> 1-Diphosinositol pentakisphosphate. ATP + Phytic acid <=> ADP + 1-Diphosinositol pentakisphosphate (R05799, EC 2.7.4.24). Catalysed by inositol-hexakisphosphate/diphosphoinositol-pentakisphosphate 1-kinase: 105574247, PPIP5K1 (105574266), PPIP5K2 (105576665).
* 1-Diphosinositol pentakisphosphate <=> 1D-myo-Inositol 1,5-bis(diphosphate) 2,3,4,6-tetrakisphosphate. ATP + 1-Diphosinositol pentakisphosphate <=> ADP + 1D-myo-Inositol 1,5-bis(diphosphate) 2,3,4,6-tetrakisphosphate (R10548, EC 2.7.4.21). Catalysed by inositol-hexakisphosphate 5-kinase: IP6K2 (105573668), IP6K1 (105573704), IP6K3 (105593854).
* Phytic acid <=> 5-PP-InsP5. ATP + Phytic acid <=> ADP + 5-PP-InsP5 (R09087, EC 2.7.4.21). Catalysed by inositol-hexakisphosphate 5-kinase: IP6K2, IP6K1, IP6K3.
* 5-PP-InsP5 <=> 1D-myo-Inositol 1,5-bis(diphosphate) 2,3,4,6-tetrakisphosphate. ATP + 5-PP-InsP5 <=> ADP + 1D-myo-Inositol 1,5-bis(diphosphate) 2,3,4,6-tetrakisphosphate (R08964, EC 2.7.4.24). Catalysed by inositol-hexakisphosphate/diphosphoinositol-pentakisphosphate 1-kinase: 105574247, PPIP5K1, PPIP5K2.
* Calcidiol <=> Secalciferol. Calcidiol + 2 Reduced adrenal ferredoxin + 2 H+ + Oxygen <=> Secalciferol + 2 Oxidized adrenal ferredoxin + H2O (R09516, EC 1.14.15.16). Catalysed by vitamin D3 24-hydroxylase: CYP24A1 (105585362).
* Calcitriol <=> Calcitetrol. Calcitriol + 2 Reduced adrenal ferredoxin + 2 H+ + Oxygen <=> Calcitetrol + 2 Oxidized adrenal ferredoxin + H2O (R09515, EC 1.14.15.16). Catalysed by vitamin D3 24-hydroxylase: CYP24A1.
* 1-Acylglycerol <=> 1-Acyl-sn-glycerol 3-phosphate. ATP + 1-Acylglycerol <=> ADP + 1-Acyl-sn-glycerol 3-phosphate (R02757, EC 2.7.1.94). Catalysed by acylglycerol kinase: AGK (105589676).
* 1-Acylglycerol <=> 1,2-Diacyl-sn-glycerol. Acyl-CoA + 1-Acylglycerol <=> CoA + 1,2-Diacyl-sn-glycerol (R03755, EC 2.3.1.22). Catalysed by 2-acylglycerol O-acyltransferase 3: MOGAT3; 2-acylglycerol O-acyltransferase 2: MOGAT2 (105578722); 2-acylglycerol O-acyltransferase 1: MOGAT1 (105586996).
* 1-Acylglycerol <=> 1,2-Diacyl-sn-glycerol. 2,3-Dehydroacyl-CoA + 1-Acylglycerol <=> CoA + 1,2-Diacyl-sn-glycerol (R03756, EC 2.3.1.22). Catalysed by 2-acylglycerol O-acyltransferase 3: MOGAT3; 2-acylglycerol O-acyltransferase 2: MOGAT2; 2-acylglycerol O-acyltransferase 1: MOGAT1.
* Lactosylceramide <=> Globotriaosylceramide. H2O + Globotriaosylceramide <=> D-Galactose + Lactosylceramide (R05961, EC 3.2.1.22). Catalysed by alpha-galactosidase: GLA.
* Globotriaosylceramide <=> Globoside. H2O + Globoside <=> N-Acetyl-D-galactosamine + Globotriaosylceramide (R05963, EC 3.2.1.52). Catalysed by hexosaminidase: HEXB, HEXA.
* Globoside <=> Galactosylgloboside. UDP-D-galactose + Globoside <=> UDP + Galactosylgloboside (R05964, EC 2.4.1.-). Catalysed by beta-1,3-galactosyltransferase 5: B3GALT5.
* Galactosylgloboside <=> Monosialylgalactosylgloboside. CMP-N-acetylneuraminate + Galactosylgloboside <=> CMP + Monosialylgalactosylgloboside (R05967, EC 2.4.3.2). Catalysed by beta-galactoside alpha-2,3-sialyltransferase (sialyltransferase 4A): ST3GAL1; beta-galactoside alpha-2,3-sialyltransferase (sialyltransferase 4B): ST3GAL2.
* Monosialylgalactosylgloboside <=> V3(NeuAc)2-Gb5Cer. Monosialylgalactosylgloboside + CMP-N-acetylneuraminate <=> V3(NeuAc)2-Gb5Cer + CMP (R13175, EC 2.4.3.8). Catalysed by alpha-N-acetylneuraminate alpha-2,8-sialyltransferase (sialyltransferase 8A): ST8SIA1.
* Globoside <=> IV4-alpha-Gal-Gb4Cer. UDP-D-galactose + Globoside <=> UDP + IV4-alpha-Gal-Gb4Cer (R11376, EC 2.4.1.228). Catalysed by lactosylceramide 4-alpha-galactosyltransferase: A4GALT.
* IV4-alpha-Gal-Gb4Cer <=> NORint. UDP-N-acetyl-D-galactosamine + IV4-alpha-Gal-Gb4Cer <=> UDP + NORint (R11379, EC 2.4.1.79). Catalysed by galactosylgalactosylglucosylceramide beta-D-acetylgalactosaminyltransferase: B3GALNT1.
* NORint <=> NOR2 antigen. UDP-D-galactose + NORint <=> UDP + NOR2 antigen (R11377, EC 2.4.1.228). Catalysed by lactosylceramide 4-alpha-galactosyltransferase: A4GALT.
* Lactosylceramide <=> iGb3-Cer. UDP-D-galactose + Lactosylceramide <=> UDP + iGb3-Cer (R11320, EC 2.4.1.87). Catalysed by alpha-1,3-galactosyltransferase 2: A3GALT2 (105594799).
* GM3 <=> GM2. UDP-N-acetyl-D-galactosamine + GM3 <=> UDP + GM2 (R05939, EC 2.4.1.92). Catalysed by (N-Acetylneuraminyl)-galactosylglucosylceramide N-acetylgalactosaminyltransferase: B4GALNT1 (105587249).
* GM2 <=> GM1. UDP-D-galactose + GM2 <=> UDP + GM1 (R05941, EC 2.4.1.62). Catalysed by ganglioside galactosyltransferase: B3GALT4 (105593488).
* GM1 <=> GD1a. CMP-N-acetylneuraminate + GM1 <=> CMP + GD1a (R05942, EC 2.4.3.2). Catalysed by beta-galactoside alpha-2,3-sialyltransferase (sialyltransferase 4A): ST3GAL1; beta-galactoside alpha-2,3-sialyltransferase (sialyltransferase 4B): ST3GAL2.
* GD1a <=> GT1a. CMP-N-acetylneuraminate + GD1a <=> CMP + GT1a (R05943, EC 2.4.3.-). Catalysed by alpha-N-acetyl-neuraminate alpha-2,8-sialyltransferase (sialyltransferase 8E): ST8SIA5.
* GM2 <=> GM1. GM1 + H2O <=> GM2 + D-Galactose (R06010, EC 3.2.1.23). Catalysed by beta-galactosidase: GLB1.
* GM3 <=> GM2. GM2 + H2O <=> GM3 + N-Acetyl-D-galactosamine (R06004, EC 3.2.1.52). Catalysed by hexosaminidase: HEXB, HEXA.
* GD3 <=> GD2. UDP-N-acetyl-D-galactosamine + GD3 <=> UDP + GD2 (R05946, EC 2.4.1.92). Catalysed by (N-Acetylneuraminyl)-galactosylglucosylceramide N-acetylgalactosaminyltransferase: B4GALNT1.
* GD2 <=> GD1b. UDP-D-galactose + GD2 <=> UDP + GD1b (R05948, EC 2.4.1.62). Catalysed by ganglioside galactosyltransferase: B3GALT4.
* GD1b <=> GT1b. CMP-N-acetylneuraminate + GD1b <=> CMP + GT1b (R05949, EC 2.4.3.2). Catalysed by beta-galactoside alpha-2,3-sialyltransferase (sialyltransferase 4A): ST3GAL1; beta-galactoside alpha-2,3-sialyltransferase (sialyltransferase 4B): ST3GAL2.
* GT1b <=> GQ1b. CMP-N-acetylneuraminate + GT1b <=> CMP + GQ1b (R05950, EC 2.4.99.-). Catalysed by alpha-N-acetyl-neuraminate alpha-2,8-sialyltransferase (sialyltransferase 8E): ST8SIA5.
* GT3 <=> GT2. UDP-N-acetyl-D-galactosamine + GT3 <=> UDP + GT2 (R05952, EC 2.4.1.92). Catalysed by (N-Acetylneuraminyl)-galactosylglucosylceramide N-acetylgalactosaminyltransferase: B4GALNT1.
* GT2 <=> GT1c. UDP-D-galactose + GT2 <=> UDP + GT1c (R05953, EC 2.4.1.62). Catalysed by ganglioside galactosyltransferase: B3GALT4.
* Choline phosphate <=> Choline. Choline phosphate + H2O <=> Choline + Orthophosphate (R06871, EC 3.1.3.75). Catalysed by phosphoethanolamine/phosphocholine phosphatase: PHOSPHO1 (105579465).
* Phosphatidylethanolamine <=> Phosphatidate. Phosphatidylethanolamine + H2O <=> Ethanolamine + Phosphatidate (R02051, EC 3.1.4.4). Catalysed by phospholipase D1/2: PLD2, PLD1; phospholipase D3/4: PLD4, PLD3.
* Phosphatidylethanolamine <=> Phosphatidylserine. Phosphatidylethanolamine + L-Serine <=> Phosphatidylserine + Ethanolamine (R07376, EC 2.7.8.29). Catalysed by phosphatidylserine synthase 2: PTDSS2 (105577196).
* CDP-diacylglycerol <=> Phosphatidylglycerophosphate. CDP-diacylglycerol + sn-Glycerol 3-phosphate <=> CMP + Phosphatidylglycerophosphate (R01801, EC 2.7.8.5). Catalysed by CDP-diacylglycerol---glycerol-3-phosphate 3-phosphatidyltransferase: PGS1 (105577644).
* CDP-diacylglycerol + Phosphatidylglycerol <=> Cardiolipin. Phosphatidylglycerol + CDP-diacylglycerol <=> Cardiolipin + CMP (R02030, EC 2.7.8.41). Catalysed by cardiolipin synthase (CMP-forming): CRLS1 (105582101).
* D-Glucose 6-phosphate <=> D-Glucose. ATP + D-Glucose <=> ADP + D-Glucose 6-phosphate (R00299, EC 2.7.1.1, 2.7.1.2). Catalysed by hexokinase: HK3, HK2, HKDC1, HK1; glucokinase: GCK.
* D-Glucose 6-phosphate <=> D-Glucose. D-Glucose 6-phosphate + H2O <=> D-Glucose + Orthophosphate (R00303, EC 3.1.3.9). Catalysed by glucose-6-phosphatase: G6PC1, G6PC2, G6PC3.
* D-Glucose 6-phosphate <=> D-Fructose 6-phosphate (R00771, EC 5.3.1.9). Catalysed by glucose-6-phosphate isomerase: GPI.
* D-Glucose 6-phosphate <=> 1D-myo-Inositol 3-phosphate (R07324, EC 5.5.1.4). Catalysed by myo-inositol-1-phosphate synthase: ISYNA1 (105601703).
* D-Ornithine <=> 5-Amino-2-oxopentanoic acid. D-Ornithine + H2O + Oxygen <=> 5-Amino-2-oxopentanoic acid + Ammonia + Hydrogen peroxide (R02457, EC 1.4.3.3). Catalysed by D-amino-acid oxidase: DAO.
* Lactosylceramide <=> Glucosylceramide. Lactosylceramide + H2O <=> Glucosylceramide + D-Galactose (R03355, EC 3.2.1.23). Catalysed by beta-galactosidase: GLB1.
* Lactosylceramide <=> GA2. UDP-N-acetyl-D-galactosamine + Lactosylceramide <=> UDP + GA2 (R05938, EC 2.4.1.92). Catalysed by (N-Acetylneuraminyl)-galactosylglucosylceramide N-acetylgalactosaminyltransferase: B4GALNT1.
* GA2 <=> Asialo-GM1. UDP-D-galactose + GA2 <=> UDP + Asialo-GM1 (R05956, EC 2.4.1.62). Catalysed by ganglioside galactosyltransferase: B3GALT4.
* Asialo-GM1 <=> GM1b. CMP-N-acetylneuraminate + Asialo-GM1 <=> CMP + GM1b (R05957, EC 2.4.3.2). Catalysed by beta-galactoside alpha-2,3-sialyltransferase (sialyltransferase 4A): ST3GAL1; beta-galactoside alpha-2,3-sialyltransferase (sialyltransferase 4B): ST3GAL2.
* GM1b <=> GD1c. CMP-N-acetylneuraminate + GM1b <=> CMP + GD1c (R05958). Catalysed by alpha-N-acetyl-neuraminate alpha-2,8-sialyltransferase (sialyltransferase 8E): ST8SIA5.
* Lactosylceramide <=> Lactosylceramide sulfate. 3'-Phosphoadenylyl sulfate + Lactosylceramide <=> Adenosine 3',5'-bisphosphate + Lactosylceramide sulfate (R12960, EC 2.8.2.11). Catalysed by galactosylceramide sulfotransferase: GAL3ST1.
* Lactosylceramide sulfate <=> Gangliotriaosylceramide-II3 sulfate. UDP-N-acetyl-D-galactosamine + Lactosylceramide sulfate <=> UDP + Gangliotriaosylceramide-II3 sulfate (R12962, EC 2.4.1.92). Catalysed by (N-Acetylneuraminyl)-galactosylglucosylceramide N-acetylgalactosaminyltransferase: B4GALNT1.
* Lactosylceramide sulfate <=> Gangliotriaosylceramide-II3 sulfate. Gangliotriaosylceramide-II3 sulfate + H2O <=> Lactosylceramide sulfate + N-Acetyl-D-galactosamine (R12963, EC 3.2.1.52). Catalysed by hexosaminidase: HEXB, HEXA.
* Lactosylceramide <=> Lactosylceramide sulfate. Lactosylceramide sulfate + H2O <=> Lactosylceramide + Sulfate (R12961, EC 3.1.6.8). Catalysed by arylsulfatase A: ARSA.
* Glutathione <=> Cys-Gly. Glutathione + H2O <=> Cys-Gly + L-Glutamate (R00494, EC 3.4.19.13). Catalysed by gamma-glutamyltranspeptidase / glutathione hydrolase: GGT7 (105582303), GGT6 (105583643); gamma-glutamyltranspeptidase / glutathione hydrolase / leukotriene-C4 hydrolase: 105572754, GGT1 (105576125), 105599372, GGT5 (105599373).
* Cys-Gly <=> Glycine + L-Cysteine. Cys-Gly + H2O <=> L-Cysteine + Glycine (R00899, EC 3.4.11.1, 3.4.11.2). Catalysed by aminopeptidase N: ANPEP (105592393); cytosol aminopeptidase: LAP3 (105579019).
* Glutathione <=> (5-L-Glutamyl)-L-amino acid. Glutathione + L-Amino acid <=> Cys-Gly + (5-L-Glutamyl)-L-amino acid (R01262, EC 2.3.2.2). Catalysed by gamma-glutamyltranspeptidase / glutathione hydrolase: GGT7, GGT6; gamma-glutamyltranspeptidase / glutathione hydrolase / leukotriene-C4 hydrolase: 105572754, GGT1, 105599372, GGT5.
* (5-L-Glutamyl)-L-amino acid <=> 5-Oxoproline. (5-L-Glutamyl)-L-amino acid <=> 5-Oxoproline + L-Amino acid (R03749, EC 4.3.2.9). Catalysed by gamma-glutamylcyclotransferase: GGCT.
* Glutathione <=> R-S-Glutathione. RX + Glutathione <=> Halide + R-S-Glutathione (R03522, EC 2.5.1.18). Catalysed by glutathione S-transferase: MGST2 (105580794), GSTO1 (105581920), GSTO2 (105581921), MGST1 (105585095), GSTA4 (105590377), 105590387, GSTA5 (105590392), 105590401, GSTA1 (105590413), 105593719, GSTM4 (105594346), 105594347, GSTM2 (105594349), GSTM3 (105594350), 105594404, 105594405, MGST3 (105598278), 105599377, GSTT2B (105599379), 105599415; prostaglandin-H2 D-isomerase / glutathione transferase: HPGDS (105572356); glutathione S-transferase kappa 1: GSTK1 (105584644); glutathione S-transferase P: GSTP1 (105577345); glutathione transferase: LANCL1 (105580141).
* R-S-Glutathione <=> R-S-Cysteinylglycine. R-S-Glutathione + H2O <=> R-S-Cysteinylglycine + L-Glutamate (R03916, EC 2.3.2.2). Catalysed by gamma-glutamyltranspeptidase / glutathione hydrolase: GGT7, GGT6; gamma-glutamyltranspeptidase / glutathione hydrolase / leukotriene-C4 hydrolase: 105572754, GGT1, 105599372, GGT5.
* R-S-Cysteinylglycine <=> S-Substituted L-cysteine. R-S-Cysteinylglycine + H2O <=> S-Substituted L-cysteine + Glycine (R04951, EC 3.4.11.1, 3.4.11.2). Catalysed by aminopeptidase N: ANPEP; cytosol aminopeptidase: LAP3.
* S-Substituted L-cysteine <=> S-Substituted N-acetyl-L-cysteine. Acetyl-CoA + S-Substituted L-cysteine <=> CoA + S-Substituted N-acetyl-L-cysteine (R04950, EC 2.3.1.80). Catalysed by N-acetyltransferase 8: 105576587.
* Glutathione <=> 5-Oxoproline + Cys-Gly. Glutathione <=> Cys-Gly + 5-Oxoproline (R11861, EC 4.3.2.7). Catalysed by glutathione-specific gamma-glutamylcyclotransferase: CHAC1 (105574187), CHAC2 (105576380).
* Glutathione disulfide <=> Glutathione. Hydrogen peroxide + 2 Glutathione <=> Glutathione disulfide + 2 H2O (R00274, EC 1.11.1.9). Catalysed by glutathione peroxidase: GPX1 (105573690), GPX8 (105582704), GPX2 (105582834), GPX3 (105589898), GPX5 (105593144), GPX6 (105593145), GPX7 (105596037).
* Glutathione disulfide <=> Glutathione. Insulin + 2 Glutathione <=> Reduced insulin + Glutathione disulfide (R02824, EC 1.8.4.2). Catalysed by protein-disulfide reductase (glutathione): TXNDC12 (105596046).
* Glutathione disulfide <=> Glutathione. Lipid hydroperoxide + 2 Glutathione <=> Lipid + Glutathione disulfide + 2 H2O (R03167, EC 1.11.1.12). Catalysed by phospholipid-hydroperoxide glutathione peroxidase: GPX4 (105591702).
* Glutathione disulfide <=> Glutathione. Protein dithiol + Glutathione disulfide <=> Protein disulfide + 2 Glutathione (R03915, EC 1.8.4.2). Catalysed by protein-disulfide reductase (glutathione): TXNDC12.
* Glutathione disulfide <=> Glutathione. 2 Glutathione + ROOH <=> Glutathione disulfide + H2O + ROH (R12578, EC 1.11.1.27). Catalysed by peroxiredoxin 6: PRDX6.
* Lc4Cer <=> 3'-isoLM1. CMP-N-acetylneuraminate + Lc4Cer <=> CMP + 3'-isoLM1 (R06153, EC 2.4.3.6). Catalysed by N-acetyllactosaminide alpha-2,3-sialyltransferase (sialyltransferase 6): ST3GAL3 (105594631); beta-galactoside alpha-2,3-sialyltransferase (sialyltransferase 4C): ST3GAL4 (105582629).
* 3'-isoLM1 <=> Fuc-3'-isoLM1. GDP-L-fucose + 3'-isoLM1 <=> GDP + Fuc-3'-isoLM1 (R06165, EC 2.4.1.65). Catalysed by galactoside 3(4)-fucosyltransferase 3: 105584486, 105591841, 105591842.
* Lc4Cer <=> IV2Fuc-Lc4Cer. GDP-L-fucose + Lc4Cer <=> GDP + IV2Fuc-Lc4Cer (R06156, EC 2.4.1.69). Catalysed by galactoside 2-L-fucosyltransferase 1/2: 105595250, 105595251, FUT1 (105595255).
* IV2Fuc-Lc4Cer <=> IV2Fuc,III4Fuc-Lc4Cer. GDP-L-fucose + IV2Fuc-Lc4Cer <=> GDP + IV2Fuc,III4Fuc-Lc4Cer (R06163, EC 2.4.1.65). Catalysed by galactoside 3(4)-fucosyltransferase 3: 105584486, 105591841, 105591842.
* IV2Fuc-Lc4Cer <=> Type IB glycolipid. UDP-D-galactose + IV2Fuc-Lc4Cer <=> UDP + Type IB glycolipid (R06168, EC 2.4.1.37). Catalysed by histo-blood group ABO system transferase: ABO (105594179).
* Type IB glycolipid <=> BLeb glycolipid. GDP-L-fucose + Type IB glycolipid <=> GDP + BLeb glycolipid (R06164, EC 2.4.1.65). Catalysed by galactoside 3(4)-fucosyltransferase 3: 105584486, 105591841, 105591842.
* (Gal)3 (Glc)1 (GlcNAc)1 (Cer)1 <=> Type IB glycolipid. GDP-L-fucose + G00038 <=> GDP + Type IB glycolipid (R06170, EC 2.4.1.69). Catalysed by galactoside 2-L-fucosyltransferase 1/2: 105595250, 105595251, FUT1.
* Paragloboside <=> nLc5Cer. UDP-N-acetyl-D-glucosamine + Paragloboside <=> UDP + nLc5Cer (R05975, EC 2.4.1.149). Catalysed by N-acetyllactosaminide beta-1,3-N-acetylglucosaminyltransferase: B3GNT2 (105576451); beta-1,3-N-acetylglucosaminyltransferase 3: B3GNT3 (105601677); beta-1,3-N-acetylglucosaminyltransferase 4: B3GNT4 (105590983).
* nLc5Cer <=> nLc6Cer. UDP-D-galactose + nLc5Cer <=> UDP + nLc6Cer (R06033, EC 2.4.1.-). Catalysed by beta-1,4-galactosyltransferase 1: B4GALT1; beta-1,4-galactosyltransferase 3: B4GALT3; beta-1,4-galactosyltransferase 4: B4GALT4.
* nLc6Cer <=> (Gal)3 (Glc)1 (GlcNAc)3 (Cer)1. UDP-N-acetyl-D-glucosamine + nLc6Cer <=> UDP + G00077 (R06189, EC 2.4.1.150). Catalysed by N-acetyllactosaminide beta-1,6-N-acetylglucosaminyltransferase: 105572520, 105572521.
* IV3Gala-nLc4-Cer <=> Type II B antigen. GDP-L-fucose + IV3Gala-nLc4-Cer <=> GDP + Type II B antigen (R06027, EC 2.4.1.-). Catalysed by galactoside 2-L-fucosyltransferase 1/2: 105595250, 105595251, FUT1.
* Type II B antigen <=> III3,IV2Fuca,IV3Gala-nLc4-Cer. Type II B antigen + GDP-L-fucose <=> III3,IV2Fuca,IV3Gala-nLc4-Cer + GDP (R13174, EC 2.4.1.65). Catalysed by galactoside 3(4)-fucosyltransferase 3: 105584486, 105591841, 105591842.
* Paragloboside <=> IV2Fuc-nLc4Cer. GDP-L-fucose + Paragloboside <=> GDP + IV2Fuc-nLc4Cer (R06024, EC 2.4.1.69). Catalysed by galactoside 2-L-fucosyltransferase 1/2: 105595250, 105595251, FUT1.
